# Cardiolipin Biosynthesis CL(a-13:0/a-15:0/i-13:0/a-17:0) (SMP0044096, PW045000)

Organism: Homo sapiens
Category: Disease

## Description
Cardiolipin (CL) is an important component of the inner mitochondrial membrane where it constitutes about 20% of the total lipid composition. It is essential for the optimal function of numerous enzymes that are involved in mitochondrial energy metabolism. (Wikipedia) Cardiolipin biosynthesis occurs mainly in the mitochondria, but there also exists an alternative synthesis route for CDP-diacylglycerol that takes place in the endoplasmic reticulum. This second route may supplement this pathway. All membrane-localized enzymes are coloured dark green in the image. First, dihydroxyacetone phosphate (or glycerone phosphate) from glycolysis is used by the cytosolic enzyme glycerol-3-phosphate dehydrogenase [NAD(+)] to synthesize sn-glycerol 3-phosphate. Second, the mitochondrial outer membrane enzyme glycerol-3-phosphate acyltransferase esterifies an acyl-group to the sn-1 position of sn-glycerol 3-phosphate to form 1-acyl-sn-glycerol 3-phosphate (lysophosphatidic acid or LPA). Third, the enzyme 1-acyl-sn-glycerol-3-phosphate acyltransferase converts LPA into phosphatidic acid (PA or 1,2-diacyl-sn-glycerol 3-phosphate) by esterifying an acyl-group to the sn-2 position of the glycerol backbone. PA is then transferred to the inner mitochondrial membrane to continue cardiolipin synthesis. Fourth, magnesium-dependent phosphatidate cytidylyltransferase catalyzes the conversion of PA into CDP-diacylglycerol. Fifth, CDP-diacylglycerol--glycerol-3-phosphate 3-phosphatidyltransferase synthesizes phosphatidylglycerophosphate (PGP). Sixth, phosphatidylglycerophosphatase and protein-tyrosine phosphatase dephosphorylates PGP to form phosphatidylglycerol (PG). Last, cardiolipin synthase catalyzes the synthesis of cardiolipin by transferring a phosphatidyl group from a second CDP-diacylglycerol to PG. It requires a divalent metal cation cofactor. Newly synthesized cardiolipins undergo remodeling, a process carried out by the enzyme tafazzin. A mutated tafazzin gene disrupts this post-synthetic remodeling and causes Barth syndrome (BTHS), an X-linked human disease (PMID: 16973164). BTHS patients seem to lack acyl specificity and consequently, many potential cardiolipin species can exist (PMID: 16226238).

## Reactions
1. NADH + Dihydroxyacetone phosphate + Hydrogen Ion => NAD + Glycerol 3-phosphate; enzyme: Glycerol-3-phosphate dehydrogenase [NAD(+)], cytoplasmic (GPD1)
2. Anteisotridecanoyl-CoA + Glycerol 3-phosphate => Coenzyme A + LPA(a-13:0/0:0); enzyme: Glycerol-3-phosphate acyltransferase 1, mitochondrial (GPAM)
3. Anteisopentadecanoyl-CoA + LPA(a-13:0/0:0) => Coenzyme A + PA(a-13:0/a-15:0); enzyme: 1-acyl-sn-glycerol-3-phosphate acyltransferase epsilon (AGPAT5)
4. Cytidine triphosphate + PA(a-13:0/a-15:0) => CDP-DG(a-13:0/a-15:0) + Pyrophosphate; enzyme: Phosphatidate cytidylyltransferase 2 (CDS2); EC 2.7.7.41
5. CDP-DG(a-13:0/a-15:0) + Glycerol 3-phosphate => Cytidine monophosphate + PGP(a-13:0/a-15:0); enzyme: CDP-diacylglycerol--glycerol-3-phosphate 3-phosphatidyltransferase, mitochondrial (PGS1); EC 2.7.8.5
6. Water + PGP(a-13:0/a-15:0) => PG(a-13:0/a-15:0) + Phosphate; enzyme: Phosphatidylglycerophosphatase and protein-tyrosine phosphatase 1 (PTPMT1)
7. PG(a-13:0/a-15:0) + CDP-DG(i-13:0/a-17:0) => Cytidine monophosphate + CL(a-13:0/a-15:0/i-13:0/a-17:0); enzyme: Cardiolipin synthase (CRLS1)

## Linked pathways
Glycolysis via Dihydroxyacetone phosphate

## Proteins
Phosphatidate cytidylyltransferase 2 (CDS2, O95674); Cardiolipin synthase (CRLS1, Q9UJA2); CDP-diacylglycerol--glycerol-3-phosphate 3-phosphatidyltransferase, mitochondrial (PGS1, Q32NB8); Glycerol-3-phosphate acyltransferase 1, mitochondrial (GPAM, Q9HCL2); Glycerol-3-phosphate dehydrogenase [NAD(+)], cytoplasmic (GPD1, P21695); Phosphatidylglycerophosphatase and protein-tyrosine phosphatase 1 (PTPMT1, Q8WUK0); 1-acyl-sn-glycerol-3-phosphate acyltransferase epsilon (AGPAT5, Q9NUQ2)

## Metabolites
Anteisopentadecanoyl-CoA; Anteisotridecanoyl-CoA; CDP-DG(a-13:0/a-15:0); CDP-DG(i-13:0/a-17:0); CL(a-13:0/a-15:0/i-13:0/a-17:0); Coenzyme A; Cytidine monophosphate; Cytidine triphosphate; Dihydroxyacetone phosphate; Glycerol 3-phosphate; Hydrogen Ion; LPA(a-13:0/0:0); NAD; NADH; PA(a-13:0/a-15:0); PG(a-13:0/a-15:0); PGP(a-13:0/a-15:0); Phosphate; Pyrophosphate; Water

## References
PMID 16678169, PMID 21173190, PMID 22409430, PMID 18238778, PMID 16460752, PMID 24549054, PMID 7772607, PMID 14702039, PMID 17974005